Pentose and glucuronate interconversions in Legionella pneumophila serogroup 1 (strain 2300/99 Alcoy)
Subsystem of Path2Models BMID000000141414, a genome-scale metabolic model of Legionella pneumophila serogroup 1 (strain 2300/99 Alcoy). It holds 2 reactions and 3 genes.
The model assigns no subsystems; reactions are grouped by the KEGG pathway of their KEGG reaction, so a group may be only a fragment of its pathway. Arrows are two-way because the pipeline did not curate directions.

1. D-Ribulose-5-phosphate 3-epimerase (MNXR4653_i), EC 5.1.3.1
   D-xylulose 5-phosphate(2-) ⇌ D-ribulose 5-phosphate(2-)  (intracellular)
   Genes: lpa_01042 or MetaCyc_GHRR_774_MONOMER

2. 2,5-dioxopentanoate:NADP+ 5-oxidoreductase (MNXR5727_i), EC 1.2.1.-, 1.2.1.26, 1.2.1.3
   H2O + NADP(+) + 2,5-dioxopentanoate ⇌ 2 H(+) + 2-oxoglutarate + NADPH  (intracellular)
   Genes: lpa_01995